Pantothenate and CoA biosynthesis in Cutibacterium acnes C1
Subsystem of 1234380.3 (emmamglass/PATHGENN), a genome-scale metabolic model of Cutibacterium acnes C1. It holds 11 reactions and 12 genes.
The model file names no subsystems; reactions are grouped by the subsystem or pathway that their identifiers have in BiGG, VMH, KEGG or MetaCyc, so a group may be only a fragment of its pathway.
Gene identifiers with a prefix, such as paz:TIA2EST2_06340, appear to be sequence matches in KEGG and can belong to other species.

reaction | equation | compartment | EC | gene rule | PMID
rxn06023_c: CoA:apo-[acyl-carrier-protein] pantetheinephosphotransferase | apo-ACP + CoA <=> Adenosine 3-5-bisphosphate + ACP | cytosol | 2.7.8.-, 2.7.8.7 | paz:TIA2EST2_06340 or ahm:TL08_17625 or pak:HMPREF0675_4852 | -
rxn37906_c: (R)-Pantoate:NADP+ 2-oxidoreductase | Pantoate + NADP <=> 2-Dehydropantoate + NADPH + H+ | cytosol | 1.1.1.169 | sdz:Asd1617_00381 or pacc:PAC1_05190 | -
rxn02128_c: ATP:pantothenate 4'-phosphotransferase | Pantetheine + ATP <=> Phosphopantetheine + ADP + H+ | cytosol | 2.7.1.33, 2.7.1.34 | pak:HMPREF0675_4857 | -
rxn32643_c: Pantetheine-Phosphate Adenylyltransferase | ATP + Phosphopantetheine => Dephospho-CoA + PPi | cytosol | 2.7.7.3 | pak:HMPREF0675_4529 | -
rxn33067_c: Dephospho-Coa Kinase | ATP + Dephospho-CoA => ADP + CoA + H+ | cytosol | 2.7.1.24 | pak:HMPREF0675_3856 | -
rxn12510_c: ATP:pantothenate 4'-phosphotransferase | PAN + ATP <=> 4-phosphopantothenate + ADP + H+ | cytosol | 2.7.1.33 | pak:HMPREF0675_4857 | -
rxn09177_c: (R)-4'-Phosphopantothenate:L-Cysteine Ligase | 4-phosphopantothenate + CTP + L-Cysteine => PPi + CMP + 2 H+ + (R)-4'-Phosphopantothenoyl-L-cysteine | cytosol | 6.3.2.5 | pac:PPA1192 | -
rxn03047_c: ATP:pantothenate 4'-phosphotransferase | N-Pantothenoylcysteine + ATP <=> (R)-4'-Phosphopantothenoyl-L-cysteine + ADP + H+ | cytosol | 2.7.1.33 | pak:HMPREF0675_4857 | -
rxn02341_c: N-[(R)-4'-Phosphopantothenoyl]-L-cysteine carboxy-lyase | (R)-4'-Phosphopantothenoyl-L-cysteine + H+ => CO2 + Phosphopantetheine | cytosol | 4.1.1.36 | pac:PPA1192 | -
rxn33164_c: Acetolactate Synthase | 2 Pyruvate + H+ => CO2 + ALCTT | cytosol | 2.2.1.6 | pav:TIA2EST22_06855 or prl:BCB70_03490 | -
rxn33637_c: 2,3-Dihydroxy-3-Methylbutanoate:Nadp+ Oxidoreductase (Isomerizing) | ALCTT + NADPH + H+ <=> 2,3-Dihydroxy-isovalerate + NADP | cytosol | 1.1.1.86 | pac:PPA1372 | -